Amino sugar and nucleotide sugar metabolism in Microlunatus phosphovorus NM-1
Subsystem of KBase model GCF_000270245.1, a genome-scale metabolic model of Microlunatus phosphovorus NM-1. It holds 14 reactions and 23 genes.
The model file names no subsystems; reactions are grouped by the subsystem or pathway that their identifiers have in BiGG, VMH, KEGG or MetaCyc, so a group may be only a fragment of its pathway.

- H2O + N-Acetyl-D-glucosamine 6-phosphate <-> Acetate + D-Glucosamine phosphate in the cytosol. N-Acetyl-D-glucosamine-6-phosphate amidohydrolase (EC 3.5.1.25), encoded by MLP_RS22270. KEGG R02059.
- H2O + D-Glucosamine phosphate -> NH3 + D-fructose-6-phosphate in the cytosol. D-glucosamine-6-phosphate aminohydrolase (ketol isomerizing) (EC 3.5.99.6), encoded by MLP_RS22280 and MLP_RS24020. KEGG R00765.
- D-Glucosamine1-phosphate <-> D-Glucosamine phosphate in the cytosol. D-Glucosamine 1-phosphate 1,6-phosphomutase (EC 5.4.2.10), encoded by MLP_RS05845. KEGG R02060.
- NADP + UDP-MurNAc <-> NADPH + H+ + UDP-N-acetylglucosamine enolpyruvate in the cytosol. UDP-N-acetylmuramate:NADP+ oxidoreductase (EC 1.1.1.158, 1.3.1.98), encoded by MLP_RS05135. KEGG R03192.
- UDP-N-acetylglucosamine + Phosphoenolpyruvate <-> Phosphate + UDP-N-acetylglucosamine enolpyruvate in the cytosol. Phosphoenolpyruvate:UDP-N-acetyl-D-glucosamine 1-carboxyvinyl-transferase (EC 2.5.1.7), encoded by MLP_RS12310. KEGG R00660.
- H2O + Chitobiose -> 2 N-Acetyl-D-glucosamine in the cytosol. chitobiose N-acetylglucosaminohydrolase (EC 3.2.1.52), encoded by MLP_RS23060 and MLP_RS12565 and MLP_RS12590 and MLP_RS00455 and MLP_RS04010. KEGG R00022.
- N-Acetyl-D-glucosamine <-> N-Acetyl-D-mannosamine in the cytosol. N-acetyl-D-glucosamine 2-epimerase (EC 2.7.1.59, 5.1.3.8), encoded by MLP_RS09755. KEGG R01207.
- H2O + Phosphoenolpyruvate + N-Acetyl-D-mannosamine -> Phosphate + Neu5Ac in the cytosol. phosphoenolpyruvate:N-acetyl-D-mannosamine C-(1-carboxyvinyl)transferase (phosphate-hydrolysing, 2-carboxy-2-oxoethyl-forming) (EC 2.5.1.56, 4.1.3.19), encoded by MLP_RS13780. KEGG R01804.
- CTP + Neu5Ac -> PPi + H+ + CMP-N-acetylneuraminate in the cytosol. CTP:N-acetylneuraminate cytidylyltransferase (EC 2.7.7.43), encoded by MLP_RS14445. KEGG R01117.
- Acetyl-CoA + D-Glucosamine1-phosphate -> CoA + H+ + N-Acetyl-D-glucosamine1-phosphate in the cytosol. Acetyl-CoA:D-glucosamine-1-phosphate N-acetyltransferase (EC 2.3.1.157), encoded by MLP_RS21755 and MLP_RS12505. KEGG R05332.
- UTP + N-Acetyl-D-glucosamine1-phosphate <-> PPi + UDP-N-acetylglucosamine in the cytosol. UTP:N-acetyl-alpha-D-glucosamine-1-phosphate uridylyltransferase (EC 2.7.7.23), encoded by MLP_RS21755 and MLP_RS12505. KEGG R00416.
- H2O + UDP-N-acetylglucosamine -> UDP + N-Acetyl-D-mannosamine in the cytosol. UDP-N-acetyl-D-glucosamine 2-epimerase (EC 3.2.1.183, 5.1.3.14), encoded by MLP_RS12440 and MLP_RS21440. KEGG R00414.
- UDP-N-acetylglucosamine <-> UDP-N-acetyl-D-galactosamine in the cytosol. UDP-N-acetyl-D-glucosamine 4-epimerase (EC 5.1.3.2, 5.1.3.7), encoded by MLP_RS02925 and MLP_RS17195 and MLP_RS14320 and MLP_RS02225 and MLP_RS23180. KEGG R00418.
- UDP-N-acetylglucosamine <-> UDP-N-acetyl-D-mannosamine in the cytosol. UDP-N-acetyl-D-glucosamine 2-epimerase (EC 5.1.3.14), encoded by MLP_RS12440 and MLP_RS21440. KEGG R00420.

Genes: MLP_RS14445, MLP_RS12440, MLP_RS21440, MLP_RS02925, MLP_RS17195, MLP_RS14320, MLP_RS02225, MLP_RS23180, MLP_RS22270, MLP_RS13780, MLP_RS22280, MLP_RS24020, MLP_RS05135, MLP_RS12310, MLP_RS23060, MLP_RS12565, MLP_RS12590, MLP_RS00455, MLP_RS04010, MLP_RS21755, MLP_RS12505, MLP_RS09755, MLP_RS05845